pyrimidine deoxyribonucleotides de novo biosynthesis III in an organism or community that the file does not name (part 3 of 3)
Subsystem of Mergem of  translated to metanetx (mergem v1.1.0) (natJimenez/eukaryo_methods), a genome-scale metabolic model of an organism or community that the file does not name. It holds 8 reactions and 825 genes.

8. nucleoside triphosphate diphosphatase (MNXR97822)
   dUTP + H2O → H+ + dUMP + diphosphate  (cytosol)
   Genes: gp_EGW__ZERO____FOUR____SEVEN____ONE____FIVE______FOUR____SIX______ONE__ or gp_EGV__NINE____FIVE____EIGHT____ZERO____ZERO______FOUR____SIX______ONE__ or gp_EGV__NINE____TWO____FOUR____TWO____EIGHT______FOUR____SIX______ONE__ or gp_EGV__NINE____SEVEN____ONE____THREE____FOUR______FOUR____SIX______ONE__ or gp_EGW__ONE____THREE____SIX____ZERO____SEVEN______FOUR____SIX______ONE__ or gp_EGW__ZERO____FOUR____SEVEN____ONE____FOUR______FOUR____SIX______ONE__ or gp_EGW__ZERO____NINE____EIGHT____FOUR____SEVEN______FOUR____SIX______ONE__ or gp_EGW__ZERO____FIVE____SIX____FIVE____SIX______FOUR____SIX______ONE__